One subsystem of SRR9220259.asm1 (Gibbons-Lab/2021_microbiome_course_data), a genome-scale metabolic model of an organism or community that the file does not name: 3 reactions and 3 genes.
The model file names no subsystems; reactions are grouped by the subsystem or pathway that their identifiers have in BiGG, VMH, KEGG or MetaCyc, so a group may be only a fragment of its pathway.

1. Myo-inositol 1-phosphatase
   H2O + 1D-myo-Inositol 1-phosphate => Myo-Inositol + Phosphate  (cytosol)
   Genes: k141_232_12

2. UDP-N-acetylglucosamine diphosphorylase
   N-Acetyl-D-glucosamine 1-phosphate + UTP + H+ => Diphosphate + UDP-N-acetyl-D-glucosamine  (cytosol)
   Genes: k141_213_17

3. UDP-N-acetylglucosamine 1-carboxyvinyltransferase
   Phosphoenolpyruvate + UDP-N-acetyl-D-glucosamine => Phosphate + UDP-N-acetyl-3-O-(1-carboxyvinyl)-D-glucosamine  (cytosol)
   Genes: k141_69_34

Subsystem: Cell Wall/Membrane/Envelope Metabolism